Shewanella_sp_S7_bc7_testmultiplegenomes (TheMEMOLab/SalmonMicrobialGenomeAtlas_SMGA): genome-scale metabolic model of Shewanella sp. S7
File Shewanella_sp_S7_bc7_testmultiplegenomes.mat in the GitHub repository TheMEMOLab/SalmonMicrobialGenomeAtlas_SMGA.

The model has 1301 reactions, 1153 metabolites and 904 genes. Metabolites by compartment: cytosol 1050, extracellular space 103.
The model file names no subsystems; reactions are grouped by the subsystem or pathway that their identifiers have in BiGG, VMH, KEGG or MetaCyc, so a group may be only a fragment of its pathway.

Subsystems (reactions, genes):
- Reactions with no subsystem: 300, 239
- Transport: 121, 131
- Exchange/demand reaction: 102, 0
- Purine metabolism: 72, 57
- Pyrimidine metabolism: 69, 37
- Fatty acid biosynthesis: 34, 23
- Arginine and proline metabolism: 27, 40
- Glycine, serine and threonine metabolism: 26, 34
- Porphyrin and chlorophyll metabolism: 25, 22
- Alanine, aspartate and glutamate metabolism: 21, 37
- Cysteine and methionine metabolism: 21, 23
- Phenylalanine, tyrosine and tryptophan biosynthesis: 19, 17
- Valine, leucine and isoleucine degradation: 19, 17
- Ubiquinone and other terpenoid-quinone biosynthesis: 18, 21
- Pentose phosphate pathway: 18, 18
- Glycolysis / Gluconeogenesis: 17, 24
- Lipopolysaccharide biosynthesis: 17, 18
- Histidine metabolism: 15, 16
- Nicotinate and nicotinamide metabolism: 14, 16
- Folate biosynthesis: 14, 14
- Fatty acid elongation: 14, 9
- Pantothenate and CoA biosynthesis: 13, 11
- Fatty Acid Degradation: 12, 11
- Citrate cycle (TCA cycle): 11, 10
- Lysine biosynthesis: 11, 8
- Valine, leucine and isoleucine biosynthesis: 11, 11
- Pyruvate metabolism: 10, 11
- Glyoxylate and dicarboxylate metabolism: 9, 17
- Amino sugar and nucleotide sugar metabolism: 9, 13
- Riboflavin metabolism: 9, 8
- Vitamin B6 metabolism: 9, 8
- Propanoate metabolism: 9, 11
- One carbon pool by folate: 9, 8
- Terpenoid backbone biosynthesis: 8, 7
- biotin biosynthesis I: 8, 12
- Starch and sucrose metabolism: 7, 5
- Thiamine metabolism: 7, 4
- Peptidoglycan biosynthesis: 7, 7
- Glutathione metabolism: 6, 15
- Phenylalanine metabolism: 6, 15
- Biotin metabolism: 6, 5
- molybdenum cofactor biosynthesis: 6, 8
- Exchange and demand reactions: 5, 0
- Nitrogen metabolism: 5, 5
- superpathway of chorismate metabolism: 5, 4
- Methane metabolism: 5, 4
- Glycerophospholipid metabolism: 5, 5
- Streptomycin biosynthesis: 5, 6
- Galactose metabolism: 4, 4
- Lysine degradation: 4, 3
- beta-Alanine metabolism: 4, 5
- Carbon fixation in photosynthetic organisms: 4, 4
- Glycerolipid metabolism: 4, 7
- Butanoate metabolism: 3, 8
- D-Glutamine and D-glutamate metabolism: 3, 4
- Sulfur metabolism: 3, 7
- Benzoate degradation: 3, 5
- Taurine and hypotaurine metabolism: 2, 2
- Pentose and glucuronate interconversions: 2, 2
- D-Alanine metabolism: 2, 2
- Carbon fixation pathways in prokaryotes: 2, 3
- Synthesis and degradation of ketone bodies: 2, 3
- Inositol phosphate metabolism: 2, 1
- Tyrosine metabolism: 2, 2
- adenosylcobalamin biosynthesis II (aerobic): 2, 1
- long-chain fatty acid activation: 2, 5
- glycerol-3-phosphate to cytochrome bo oxidase electron transfer: 2, 1
- aerobic respiration I (cytochrome c): 2, 10
- thiazole biosynthesis II (aerobic bacteria): 2, 2
- bis(guanylyl molybdenum cofactor) biosynthesis: 2, 1
- (aminomethyl)phosphonate degradation: 1, 1
- iron reduction and absorption: 1, 0
- pyruvate fermentation to acetate and lactate I: 1, 3
- superoxide radicals degradation: 1, 1
- pentose phosphate pathway (oxidative branch) I: 1, 1
- glycerol degradation V: 1, 1
- superpathway of (Kdo)2-lipid A biosynthesis: 1, 1
- L-lysine biosynthesis I: 1, 1
- Fructose and mannose metabolism: 1, 1
- 2-deoxy-D-glucose 6-phosphate degradation: 1, 1
- L-valine degradation I: 1, 1
- Aminobenzoate degradation: 1, 2
- Biosynthesis of siderophore group nonribosomal peptides: 1, 1
- Selenocompound metabolism: 1, 1
- Caprolactam degradation: 1, 1
- Cyanoamino acid metabolism: 1, 2
- Tryptophan metabolism: 1, 0
- rubber biosynthesis: 1, 1
- superpathway of purine nucleotides de novo biosynthesis II: 1, 1
- formaldehyde oxidation II (glutathione-dependent): 1, 1
- ophiobolin F biosynthesis: 1, 1
- 1,3-propanediol biosynthesis (engineered): 1, 1
- S-adenosyl-L-methionine cycle I: 1, 1
- Geraniol degradation: 1, 1
- 9-decynoate biosynthesis: 1, 4
- ATP biosynthesis: 1, 9
- superpathway of histidine, purine, and pyrimidine biosynthesis: 1, 1
- sporopollenin precursors biosynthesis: 1, 1
- Biosynthesis of unsaturated fatty acids: 1, 1
- Lipid A-core biosynthesis (E. coli K-12): 1, 1
- superpathway of methylglyoxal degradation: 1, 1
- bis(tungstenpterin) cofactor biosynthesis: 1, 3
- superpathway of phospholipid biosynthesis I (bacteria): 1, 1
- heterolactic fermentation: 1, 1
- thiamine diphosphate biosynthesis I (E. coli): 1, 1
- lipoate biosynthesis and incorporation III (Bacillus): 1, 1
- L-lysine degradation VII: 1, 0
- guanylyl molybdenum cofactor biosynthesis: 1, 1
- glycogen degradation I: 1, 1
- cytidylyl molybdenum cofactor biosynthesis: 1, 1
- biotin biosynthesis II: 1, 1
- pyoverdine I biosynthesis: 1, 1
- thiazole biosynthesis I (facultative anaerobic bacteria): 1, 1
- arsenic detoxification (yeast): 1, 1
- methylerythritol phosphate pathway I: 1, 1
- methanogenesis from H2 and CO2: 1, 1
- prenylated FMNH2 biosynthesis: 1, 1

Biomass reaction GramNegativeBiomass auto biomass: 40.1102 ATP + 35.5403 H2O + 0.00280616 Thiamine diphosphate + 0.00280616 Riboflavin + 0.00280616 Fe2+ + 0.00280616 Iron (Fe3+) + 0.00280616 Nicotinamide adenine dinucleotide + 0.00280616 Nicotinamide adenine dinucleotide phosphate + 0.219088 L-Glutamate + 0.219088 L-Glutamine + 0.00280616 Reduced glutathione + 0.00280616 Coenzyme A + 0.0908319 UTP + 0.00280616 FMN + 0.00280616 Flavin adenine dinucleotide oxidized + 0.00280616 Pyridoxal 5'-phosphate + 0.127801 L-Methionine + 0.00280616 S-Adenosyl-L-methionine + 0.179456 L-Serine + 0.427934 L-Alanine + 0.00280616 Protoheme + 0.135407 GTP + 0.200831 L-Aspartate + 0.50987 Glycine + 0.00280616 UDP-N-acetyl-D-glucosamine + 0.285438 L-Lysine + 0.200831 L-Asparagine + 0.0841036 CTP + 0.00280616 Sulfate + 0.246697 L-Arginine + 0.00280616 Putrescine + 0.0472019 L-Tryptophan + 0.154519 L-Phenylalanine + 0.120677 L-Tyrosine + 0.211073 L-Threonine + 0.0761465 L-Cysteine + 0.00280616 5,6,7,8-Tetrahydrofolate + 0.00280616 10-Formyltetrahydrofolate + 0.00280616 5-Methyltetrahydrofolate + 0.00280616 Biotin + 0.375389 L-Leucine + 0.0175275 DATP + 0.0792636 L-Histidine + 0.352233 L-Valine + 0.184355 L-Proline + 0.00280616 Adenosylcobalamin + 0.0145154 DGTP + 0.00280616 Spermidine + 0.0175275 DTTP + 0.241799 L-Isoleucine + 0.0145154 DCTP + 0.00280616 Siroheme + 0.0250106 Undecaprenyl diphosphate + 0.00280616 Zinc + 0.00280616 Potassium + 0.00280616 ACP + 0.00280616 Calcium + 0.00280616 Copper + 0.00280616 Magnesium + 0.0311453 Phosphatidylethanolamine (dioctadecanoyl, n-C18:0) + 0.0311453 Phosphatidylglycerol (dioctadecanoyl, n-C18:0) + 0.00280616 Co2+ + 0.00280616 Ubiquinone-8 + 0.00280616 Menaquinone 8 + 0.00280616 2-Demethylmenaquinone 8 + 0.0250106 PGP + proteinsynth + dnarep + rnatrans + 0.0311453 Cardiolipin (tetraoctadecanoyl, n-C18:0) + 0.0250106 Core oligosaccharide lipid A + 0.00280616 Chloride + 0.00280616 Manganese => 40 H+ + 40 ADP + 39.9972 Phosphate + Biomass: total + 0.484604 Diphosphate + 0.00280616 5,6-Dimethylbenzimidazole + 0.00280616 Cobinamide + 0.00280616 Apoprotein + 0.0250106 PGPm1